One subsystem of AGORA2 Blautia nov ERR2221279, a genome-scale metabolic model of Blautia nov ERR2221279, version 2.01: 8 reactions and 10 genes.

1. N-acetylglutamate synthase, EC 2.3.1.1
   Acetyl-CoA + L-glutamate → N-acetyl-L-glutamate(2-) + CoA + H+  (cytosol)
   Genes: ERR2221279.contigs.RAST.CDS.2902
   MetaNetX MNXR30582

2. Acetylornithine deacetylase, reversible, EC 3.5.1.14, 3.5.1.16
   N(2)-acetyl-L-ornithine + H2O ⇌ Acetate + Ornithine  (cytosol)
   Genes: ERR2221279.contigs.RAST.CDS.5607
   MetaNetX MNXR30607

3. ornithine carbamoyltransferase, EC 2.1.3.3
   Carbamoyl phosphate + Ornithine ⇌ L-citrulline + H+ + phosphate  (cytosol)
   Genes: ERR2221279.contigs.RAST.CDS.3764 or ERR2221279.contigs.RAST.CDS.5442 or ERR2221279.contigs.RAST.CDS.5606
   MetaNetX MNXR51003

4. Ornithine Decarboxylase, EC 4.1.1.17
   H+ + Ornithine → CO2 + Putrescine  (cytosol)
   Genes: ERR2221279.contigs.RAST.CDS.2646
   Rhea 22967; KEGG R00670; MetaNetX MNXR102209

5. Spermidine Synthase, EC 2.5.1.16
   S-Adenosylmethioninamine + Putrescine → 5-Methylthioadenosine + H+ + Spermidine  (cytosol)
   Genes: ERR2221279.contigs.RAST.CDS.4067
   KEGG R01920; MetaNetX MNXR95860

6. N-acetyl-g-glutamyl-phosphate reductase, EC 1.2.1.38
   2-acetamido-5-oxopentanoate + NADP+ + phosphate ⇌ N-acetyl-L-gamma-glutamyl phosphate(3-) + H+ + NADPH  (cytosol)
   Genes: ERR2221279.contigs.RAST.CDS.780 or ERR2221279.contigs.RAST.CDS.2903
   MetaNetX MNXR571

7. Arginase, EC 3.5.3.1
   L-arginine + H2O → Ornithine + Urea  (cytosol)
   Genes: ERR2221279.contigs.RAST.CDS.5748
   Rhea 20572; KEGG R00551; MetaNetX MNXR95945

8. L-Glutamate 5-Semialdehyde Dehydratase (Spontaneous)
   L-Glutamate 5-semialdehyde → 1-Pyrroline-5-carboxylate + H2O + H+  (cytosol)
   Rhea 28237; KEGG R03314; MetaNetX MNXR99897

Genes: ERR2221279.contigs.RAST.CDS.2902, ERR2221279.contigs.RAST.CDS.5607, ERR2221279.contigs.RAST.CDS.780, ERR2221279.contigs.RAST.CDS.2903, ERR2221279.contigs.RAST.CDS.5748, ERR2221279.contigs.RAST.CDS.3764, ERR2221279.contigs.RAST.CDS.5442, ERR2221279.contigs.RAST.CDS.5606, ERR2221279.contigs.RAST.CDS.2646, ERR2221279.contigs.RAST.CDS.4067

Subsystem: Urea cycle